One subsystem of 1196186.3 (emmamglass/PATHGENN), a genome-scale metabolic model of Listeria monocytogenes serotype 1/2a str. 08-7669: 12 reactions and 26 genes.
The model file names no subsystems; reactions are grouped by the subsystem or pathway that their identifiers have in BiGG, VMH, KEGG or MetaCyc, so a group may be only a fragment of its pathway.
The model names genes by KEGG entries, such as lmo:lmo1906. These are probably homologs, not this organism's own genes.

reaction | equation | compartment | EC | gene rule | PMID
Glycerone-Phosphate Phosphate-Lyase (Methylglyoxal-Forming) | Glycerone-phosphate → 2-Oxopropanal + Phosphate | cytosol | 4.2.3.3 | lmo:lmo1906 | -
R02528 | NADPH + H+ + 2-Oxopropanal ⇌ Acetol + NADP | cytosol | 1.1.1.- | lmo:lmo0554 | -
ATP:propanoate phosphotransferase | Propionate + ATP ⇌ Propionyl phosphate + ADP | cytosol | 2.7.2.1, 2.7.2.15 | lmn:LM5578_1727 or achr:C2U31_11105 or lmn:LM5578_1241 | -
PTAALT-RXN | Phosphate + Propionyl-CoA ⇌ CoA + Propionyl phosphate | cytosol | 2.3.1.-, 2.3.1.222, 2.3.1.8 | lmo:lmo1160 or lia:JL58_06030 or lmo:lmo2103 or rtg:NCTC13098_06494 | -
Propane-1,2-Diol Hydro-Lyase | (2S)-propane-1,2-diol → Propanal + H2O | cytosol | 4.2.1.28 | lmo:lmo1153 or cale:FDN13_09670 or lmr:LMR479A_1176 or lmo:lmo1154 | -
Propane-1,3-diol:NAD+ 1-oxidoreductase | NADH + H+ + Propanal ⇌ Optal + NAD | cytosol | 1.1.1.1, 1.1.1.202 | yel:LC20_02023 or lmn:LM5578_1244 or lmn:LM5578_1239 | -
2-Hydroxybutyrate:NAD+ oxidoreductase | 2-Hydroxybutyrate + NAD ⇌ NADH + H+ + 2-Oxobutyrate | cytosol | 1.1.1.27 | tvu:AB849_006125 or lmo:lmo0210 or lmo:lmo1534 or lmn:LM5578_1814 | -
2-Oxobutanoate formate lyase | 2-Oxobutyrate + CoA ⇌ Propionyl-CoA + Formate | cytosol | 2.3.1.-, 2.3.1.54 | lmo:lmo1406 or lmo:lmo1917 | -
Lactoyl-Coa:Propanoate Coa-Transferase | Lactoyl-CoA + Propionate ⇌ Propionyl-CoA + L-Lactate | cytosol | 2.8.3.-, 2.8.3.1 | lmn:LM5578_2375 | -
Propionyladenylate:Coa Propionyltransferase | CoA + Propionyladenylate ⇌ AMP + H+ + Propionyl-CoA | cytosol | 6.2.1.1, 6.2.1.17 | llm:llmg_0627 or lmn:LM5578_0140 | -
(2S,3R)-3-Hydroxybutane-1,2,3-tricarboxylate pyruvate-lyase | Methylisocitrate ⇌ Pyruvate + Succinate | cytosol | 4.1.3.30 | cio:CEQ15_06845 | -
ATP:propanoate adenyltransferase | ATP + Propionate → Propionyladenylate + PPi | cytosol | 6.2.1.1, 6.2.1.17 | llm:llmg_0627 or lmn:LM5578_0140 | -

Subsystem: Propanoate metabolism